adenosine ribonucleotides de novo biosynthesis in an organism or community that the file does not name
Subsystem of bin_086 (David-Lee86/min-com-choc), a genome-scale metabolic model of an organism or community that the file does not name. It holds 3 reactions and 4 genes.

reaction | equation | compartment | EC | gene rule | PMID
IMP:L-aspartate ligase (GDP-forming) | L-aspartate + IMP + GTP => N6-(1,2-dicarboxyethyl)AMP + phosphate + GDP + 2 H+ | cytosol | - | - | -
N6-(1,2-Dicarboxyethyl)AMP AMP-lyase | N6-(1,2-dicarboxyethyl)AMP => AMP + fumarate | cytosol | - | - | -
ATP:AMP phosphotransferase | ATP + AMP <=> 2 ADP | cytosol | - | (bin_086_contig1_58520_59227_+) or (bin_086_contig5_590924_591508_+) or (bin_086_contig2_98099_98827_+) or (bin_086_contig4_591405_592082_-) | -